One subsystem of The Consensus Genome-Scale Metabolic Model of Yeast (hongzhonglu/digital_cell_course), a genome-scale metabolic model of Saccharomyces cerevisiae S288C: 3 reactions and 2 genes.

1. aconitase, EC 4.2.1.79
   2-methylcitrate <=> (2S,3R)-3-hydroxybutane-1,2,3-tricarboxylic acid  (mitochondrion)
   Genes: PDH1
   Evidence: PMID 16332871

2. methylisocitrate lyase, EC 4.1.3.30
   (2S,3R)-3-hydroxybutane-1,2,3-tricarboxylic acid => pyruvate + succinate  (mitochondrion)
   Genes: ICL2
   Evidence: PMID 16332871

3. methylglyoxal synthase
   dihydroxyacetone phosphate => methylglyoxal + phosphate  (cytoplasm)

Subsystem: Propanoate metabolism